Murein Recycling in Bacteroides neonati MS4
Subsystem of EMBL GEMs Bacteroides neonati MS4, a genome-scale metabolic model of Bacteroides neonati MS4. It holds 29 reactions and 15 genes.
The model file names no subsystems; reactions are grouped by the subsystem or pathway that their identifiers have in BiGG, VMH, KEGG or MetaCyc, so a group may be only a fragment of its pathway.

- H2O + Two disacharide linked murein units, pentapeptide crosslinked tetrapeptide (A2pm->D-ala) (middle of chain) => Two linked disacharide pentapeptide and tetrapeptide murein units (uncrosslinked, middle of chain) in the periplasm. Murein D,D-endopeptidase (murein5px4p) (periplasm), encoded by WP_042366350.1.
- H2O + Three disacharide linked murein units (tetrapeptide crosslinked tetrapeptide (A2pm->D-ala) & tetrapeptide corsslinked tetrapeptide (A2pm->D-ala)) (middle of chain) => Three disacharide linked murein units (tetrapeptide crosslinked tetrapeptide (A2pm->D-ala), one uncrosslinked tetrapaptide) (middle of chain) in the periplasm. Murein D,D-endopeptidase (murein4px4px4p) (periplasm), encoded by WP_042366350.1.
- Three disacharide linked murein units (tetrapeptide crosslinked tetrapeptide (A2pm->D-ala), one uncrosslinked tetrapaptide) (middle of chain) => N-Acetyl-D-glucosamine(anhydrous)N-Acetylmuramyl-tetrapeptide + Two disacharide linked murein units, tetrapeptide corsslinked tetrapeptide (A2pm->D-ala) (middle of chain) in the periplasm. Murein lytic transglycosylase (murein4px4p4p) (periplasm), encoded by WP_042368085.1 or WP_042368746.1.
- N-Acetyl-D-glucosamine(anhydrous)N-Acetylmuramyl-tetrapeptide + H2O => L-alanine-D-glutamate-meso-2,6-diaminoheptanedioate-D-alanine + N-Acetyl-D-glucosamine(anhydrous)N-Acetylmuramic acid in the periplasm. N-Acetyl-D-glucosamine(anhydrous)N-Acetylmuramyl-tetrapeptide amidase (periplasm), encoded by WP_042371070.1.
- ATP [cytosol] + H2O [cytosol] + L-alanine-D-glutamate-meso-2,6-diaminoheptanedioate-D-alanine [periplasm] => L-alanine-D-glutamate-meso-2,6-diaminoheptanedioate-D-alanine [cytosol] + ADP [cytosol] + H+ [cytosol] + Phosphate [cytosol]. Tetrapeptide (LalaDgluMdapDala) transport via ABC system (periplasm), no gene assigned.
- L-alanine-D-glutamate-meso-2,6-diaminoheptanedioate-D-alanine + H2O => L-alanine-D-glutamate-meso-2,6-diaminoheptanedioate + D-Alanine in the cytosol. Tetrapeptide L,D-carboxypeptidase, encoded by WP_042366681.1.
- L-alanine-D-glutamate-meso-2,6-diaminoheptanedioate + H2O => Meso-2,6-Diaminoheptanedioate + L-alanine-D-glutamate in the cytosol. L-alanyl-gamma-D-glutamyl-meso-diaminopimelate hydrolase, no gene assigned.
- L-alanine-D-glutamate <=> L-alanine-L-glutamate in the cytosol. L-alanyl-gamma-glutamate epimerase (EC 5.1.1.20), encoded by WP_042367494.1.
- L-alanine-L-glutamate + H2O => L-Alanine + L-Glutamate in the cytosol. L-alanyl-gamma-L-glutamate peptidase (EC 3.4.13.18), encoded by WP_042368721.1 or WP_042372997.1.
- N-Acetyl-D-glucosamine(anhydrous)N-Acetylmuramic acid [periplasm] + H+ [periplasm] => N-Acetyl-D-glucosamine(anhydrous)N-Acetylmuramic acid [cytosol] + H+ [cytosol]. GlcNAc-anhMurNAc transport in via proton symport (periplasm), encoded by WP_042370633.1.
- N-Acetyl-D-glucosamine(anhydrous)N-Acetylmuramic acid + H2O => N-Acetyl-D-glucosamine + 1,6-anhydrous-N-Acetylmuramate in the cytosol. N-Acetyl-D-glucosamine(anhydrous)N-Acetylmuramyl beta -1,4-N-acetylglucosaminidase, no gene assigned.
- N-Acetyl-D-glucosamine + ATP => N-Acetyl-D-glucosamine 6-phosphate + ADP + H+ in the cytosol. N-acetylglucosamine kinase (EC 2.7.1.59), no gene assigned.
- 1,6-anhydrous-N-Acetylmuramate + ATP + H2O => N-acetylmuramate 6-phosphate + ADP + H+ in the cytosol. 1,6-anhydrous-N-Acetylmuramate kinase, no gene assigned.
- N-Acetyl-D-glucosamine(anhydrous)N-Acetylmuramyl-tetrapeptide [periplasm] + H+ [periplasm] => N-Acetyl-D-glucosamine(anhydrous)N-Acetylmuramyl-tetrapeptide [cytosol] + H+ [cytosol]. GlcNAc-anhMurNAc tetrapeptide transport in via proton symport (periplasm), encoded by WP_042370633.1.
- N-Acetyl-D-glucosamine(anhydrous)N-Acetylmuramyl-tetrapeptide + H2O => L-alanine-D-glutamate-meso-2,6-diaminoheptanedioate-D-alanine + N-Acetyl-D-glucosamine(anhydrous)N-Acetylmuramic acid in the cytosol. N-Acetyl-D-glucosamine(anhydrous)N-Acetylmuramyl-tetrapeptide amidase, encoded by WP_042371070.1.
- N-Acetyl-D-glucosamine(anhydrous)N-Acetylmuramyl-tetrapeptide + H2O => D-Alanine + N-Acetyl-D-glucosamine(anhydrous)N-Acetylmuramyl-tripeptide in the cytosol. N-Acetyl-D-glucosamine(anhydrous)N-Acetylmuramyl-tetrapeptide L,D-carboxypeptidase, encoded by WP_042366681.1.
- N-Acetyl-D-glucosamine(anhydrous)N-Acetylmuramyl-tripeptide + H2O => L-alanine-D-glutamate-meso-2,6-diaminoheptanedioate + N-Acetyl-D-glucosamine(anhydrous)N-Acetylmuramic acid in the cytosol. N-Acetyl-D-glucosamine(anhydrous)N-Acetylmuramyl-tripeptide amidase, encoded by WP_042371070.1.
- N-Acetyl-D-glucosamine(anhydrous)N-Acetylmuramyl-tetrapeptide + H2O => N-Acetyl-D-glucosamine + 1,6-anhydrous-N-Acetylmuramyl-tetrapeptide in the cytosol. N-Acetyl-D-glucosamine(anhydrous)N-Acetylmuramyl-tetrapeptide beta -1,4-N-acetylglucosaminidase, no gene assigned.
- 1,6-anhydrous-N-Acetylmuramyl-tetrapeptide + H2O => L-alanine-D-glutamate-meso-2,6-diaminoheptanedioate-D-alanine + 1,6-anhydrous-N-Acetylmuramate in the cytosol. Anhydrous-N-Acetylmuramyl-tetrapeptide amidase, encoded by WP_042371070.1.
- 1,6-anhydrous-N-Acetylmuramyl-tetrapeptide + H2O => D-Alanine + 1,6-anhydrous-N-Acetylmuramyl-tripeptide in the cytosol. Anhydrous-N-Acetylmuramyl-tetrapeptide L,D-carboxypeptidase, encoded by WP_042366681.1.
- 1,6-anhydrous-N-Acetylmuramyl-tripeptide + H2O => L-alanine-D-glutamate-meso-2,6-diaminoheptanedioate + 1,6-anhydrous-N-Acetylmuramate in the cytosol. Anhydrous-N-Acetylmuramyl-tripeptide amidase, encoded by WP_042371070.1.
- H2O + Two disacharide linked murein units, tetrapeptide corsslinked tetrapeptide (A2pm->D-ala) (middle of chain) => Two linked disacharide tetrapeptide murein units (uncrosslinked, middle of chain) in the periplasm. Murein D,D-endopeptidase (murein4px4p) (periplasm), encoded by WP_042366350.1.
- Two linked disacharide tetrapeptide murein units (uncrosslinked, middle of chain) => 2 N-Acetyl-D-glucosamine(anhydrous)N-Acetylmuramyl-tetrapeptide in the periplasm. Murein lytic transglycosylase (murein4p4p) (periplasm), encoded by WP_042368085.1 or WP_042368746.1.
- H2O + Two disacharide linked murein units, tripeptide crosslinked tripeptide (A2pm->A2pm) (middle of chain) => Two linked disacharide tripeptide murein units (uncrosslinked, middle of chain) in the periplasm. Murein L,D-endopeptidase (murein3px3p) (periplasm), encoded by WP_042366965.1 or WP_042368375.1 or WP_042368749.1 or WP_042369884.1 or WP_042371244.1 or WP_042371448.1.
- Two linked disacharide tripeptide murein units (uncrosslinked, middle of chain) => 2 N-Acetyl-D-glucosamine(anhydrous)N-Acetylmuramyl-tripeptide in the periplasm. Murein lytic transglycosylase (murein3p3p) (periplasm), encoded by WP_042368085.1 or WP_042368746.1.
- N-Acetyl-D-glucosamine(anhydrous)N-Acetylmuramyl-tripeptide + H2O => L-alanine-D-glutamate-meso-2,6-diaminoheptanedioate + N-Acetyl-D-glucosamine(anhydrous)N-Acetylmuramic acid in the periplasm. N-Acetyl-D-glucosamine(anhydrous)N-Acetylmuramyl-tripeptide amidase (periplasm), encoded by WP_042371070.1.
- N-Acetyl-D-glucosamine(anhydrous)N-Acetylmuramyl-tripeptide [periplasm] + H+ [periplasm] => N-Acetyl-D-glucosamine(anhydrous)N-Acetylmuramyl-tripeptide [cytosol] + H+ [cytosol]. GlcNAc-anhMurNAc tripeptide transport in via proton symport (periplasm), encoded by WP_042370633.1.
- H2O + Two disacharide linked murein units, pentapeptide corsslinked tripeptide (A2pm->A2pm) (middle of chain) => Two linked disacharide pentapeptide and tripeptide murein units (uncrosslinked, middle of chain) in the periplasm. Murein L,D-endopeptidase (murein5px3p) (periplasm), encoded by WP_042366965.1 or WP_042368375.1 or WP_042368749.1 or WP_042369884.1 or WP_042371244.1 or WP_042371448.1.
- Two linked disacharide tetrapeptide and tripeptide murein units (uncrosslinked, middle of chain) => N-Acetyl-D-glucosamine(anhydrous)N-Acetylmuramyl-tripeptide + N-Acetyl-D-glucosamine(anhydrous)N-Acetylmuramyl-tetrapeptide in the periplasm. Murein lytic transglycosylase (murein4p3p) (periplasm), encoded by WP_042368085.1 or WP_042368746.1.